1262998.0 (lanl/friendlyNets): Alanine, aspartate and glutamate metabolism
Organism: Firmicutes bacterium CAG:102
12 reactions and 16 genes.
The model file names no subsystems; reactions are grouped by the subsystem or pathway that their identifiers have in BiGG, VMH, KEGG or MetaCyc, so a group may be only a fragment of its pathway.

1. L-Aspartic acid:oxygen oxidoreductase (deaminating) (rxn00262_c0), EC 1.4.3.16, 1.4.3.2
   O2 + H2O + L-Aspartate => NH3 + H2O2 + Oxaloacetate  (cytosol)
   Genes: CCX39892.1

2. L-Aspartate:2-oxoglutarate aminotransferase (rxn00260_c0), EC 2.6.1.1
   2-Oxoglutarate + L-Aspartate <=> L-Glutamate + Oxaloacetate  (cytosol)
   Genes: CCX39641.1 or CCX40759.1 or CCX39902.1 or CCX39310.1 or CCX40759.1

3. L-Alanine:2-oxoglutarate aminotransferase (rxn00191_c0), EC 2.6.1.2
   2-Oxoglutarate + L-Alanine <=> Pyruvate + L-Glutamate  (cytosol)
   Genes: CCX39863.1

4. L-glutamine:D-fructose-6-phosphate isomerase (deaminating) (rxn00555_c0), EC 2.6.1.16
   L-Glutamine + D-fructose-6-phosphate <=> L-Glutamate + D-Glucosamine phosphate  (cytosol)
   Genes: CCX39492.1

5. L-Glutamate:ammonia ligase (ADP-forming) (rxn00187_c0), EC 6.3.1.2
   ATP + NH3 + L-Glutamate => ADP + Phosphate + L-Glutamine + H+  (cytosol)
   Genes: CCX40505.1

6. L-aspartate:L-glutamine amido-ligase (AMP-forming) (rxn00416_c0), EC 6.3.5.4
   L-Glutamine + H2O + ATP + L-Aspartate => L-Asparagine + PPi + AMP + L-Glutamate + 2 H+  (cytosol)
   Genes: CCX39602.1

7. L-Glutamate:NADP+ oxidoreductase (deaminating) (rxn00184_c0), EC 1.4.1.3, 1.4.1.4
   H2O + NADP + L-Glutamate <=> NADPH + NH3 + 2-Oxoglutarate + H+  (cytosol)
   Genes: CCX39539.1

8. L-Glutamine amidohydrolase (rxn00189_c0), EC 3.5.1.2, 3.5.1.38, 6.3.5.4
   H2O + L-Glutamine => NH3 + L-Glutamate  (cytosol)
   Genes: CCX39929.1 or CCX39333.1 or CCX41062.1

9. L-glutamine:D-fructose-6-phosphate isomerase (deaminating) (rxn15064_c0), EC 2.6.1.16
   6-O-phosphonato-beta-D-fructofuranose + L-Glutamine => L-Glutamate + D-Glucosamine phosphate  (cytosol)

10. L-Aspartate:ammonia ligase (AMP-forming) (rxn00340_c0), EC 6.3.1.1, 6.3.5.4
   ATP + NH3 + L-Aspartate => PPi + AMP + 2 H+ + L-Asparagine  (cytosol)
   Genes: CCX40233.1

11. L-Citrulline:L-aspartate ligase (AMP-forming) (rxn01434_c0), EC 6.3.4.5
   Citrulline + ATP + L-Aspartate => PPi + AMP + 2 H+ + L-Argininosuccinate  (cytosol)
   Genes: CCX39388.1

12. 2-(Nomega-L-arginino)succinate arginine-lyase (fumarate-forming) (rxn00802_c0), EC 4.3.2.1
   L-Argininosuccinate <=> L-Arginine + Fumarate  (cytosol)
   Genes: CCX39387.1

Genes: CCX39892.1, CCX39602.1, CCX39863.1, CCX39387.1, CCX40233.1, CCX39492.1, CCX40505.1, CCX39929.1, CCX39333.1, CCX41062.1, CCX39539.1, CCX39641.1, CCX40759.1, CCX39902.1, CCX39310.1, CCX39388.1